Pathway: Biosynthesis of cofactors - Eucyclogobius newberryi (tidewater goby)
KEGG pathway eny01240
Organism: Eucyclogobius newberryi (tidewater goby) (Eukaryotes > Animals > Fishes > other Teleostei)
The steps and any description are KEGG's general ones. This genome's genes are matched to them by orthology.
Class: Pathway map

## NAD biosynthesis, tryptophan => quinolinate => NAD (module M00912, complete in this genome)
(1) L-Tryptophan => L-Formylkynurenine. L-Tryptophan + Oxygen <=> L-Formylkynurenine (R00678, EC 1.13.11.11, 1.13.11.52). Catalysed by tryptophan 2,3-dioxygenase: tdo2a (140348965); indoleamine 2,3-dioxygenase: ido1 (140347290).
(2) L-Formylkynurenine => L-Kynurenine. L-Formylkynurenine + H2O <=> Formate + L-Kynurenine (R01959, EC 3.5.1.9). Catalysed by arylformamidase: afmid (140377333).
(3) L-Kynurenine => 3-Hydroxy-L-kynurenine. L-Kynurenine + Oxygen + NADPH + H+ <=> 3-Hydroxy-L-kynurenine + NADP+ + H2O (R01960, EC 1.14.13.9). Catalysed by kynurenine 3-monooxygenase: kmo (140351463).
(4) 3-Hydroxy-L-kynurenine => 3-Hydroxyanthranilate. 3-Hydroxy-L-kynurenine + H2O <=> 3-Hydroxyanthranilate + L-Alanine (R02668, EC 3.7.1.3). Catalysed by kynureninase: kynu (140362542).
(5) 3-Hydroxyanthranilate => 2-Amino-3-carboxymuconate semialdehyde. 3-Hydroxyanthranilate + Oxygen <=> 2-Amino-3-carboxymuconate semialdehyde (R02665, EC 1.13.11.6). Catalysed by 3-hydroxyanthranilate 3,4-dioxygenase: haao (140351358).
(6) 2-Amino-3-carboxymuconate semialdehyde => Quinolinate. Quinolinate + H2O <=> 2-Amino-3-carboxymuconate semialdehyde (R04293). Non-enzymatic.
(7) Quinolinate => Nicotinate D-ribonucleotide. Nicotinate D-ribonucleotide + Diphosphate + CO2 <=> Quinolinate + 5-Phospho-alpha-D-ribose 1-diphosphate (R03348, EC 2.4.2.19). Catalysed by nicotinate-nucleotide pyrophosphorylase (carboxylating): 140378166.
(8) Nicotinate D-ribonucleotide => Deamino-NAD+. ATP + Nicotinate D-ribonucleotide <=> Diphosphate + Deamino-NAD+ (R03005, EC 2.7.7.1, 2.7.7.18). Catalysed by nicotinamide mononucleotide adenylyltransferase: nmnat3 (140356369), nmnat2 (140356739), nmnat1 (140363537).
(9) Deamino-NAD+ => NAD+. ATP + Deamino-NAD+ + L-Glutamine + H2O <=> AMP + Diphosphate + NAD+ + L-Glutamate (R00257, EC 6.3.5.1). Catalysed by NAD+ synthase (glutamine-hydrolysing): 140381031.

## Ubiquinone biosynthesis, eukaryotes, 4-hydroxybenzoate + polyprenyl-PP => ubiquinone (module M00128, complete in this genome)
(1) 4-Hydroxybenzoate + all-trans-Polyprenyl diphosphate => 4-Hydroxy-3-polyprenylbenzoate. all-trans-Polyprenyl diphosphate + 4-Hydroxybenzoate <=> 4-Hydroxy-3-polyprenylbenzoate + Diphosphate (R05000, EC 2.5.1.39). Catalysed by 4-hydroxybenzoate polyprenyltransferase: coq2 (140347206).
(2) 4-Hydroxy-3-polyprenylbenzoate => 3,4-Dihydroxy-5-polyprenylbenzoate. 4-Hydroxy-3-polyprenylbenzoate + 2 Reduced [2Fe-2S] ferredoxin + Oxygen + 2 H+ <=> 3,4-Dihydroxy-5-polyprenylbenzoate + 2 Oxidized [2Fe-2S] ferredoxin + H2O (R08770, EC 1.14.15.45). Catalysed by 4-hydroxy-3-polyprenylbenzoate 5-hydroxylase / 2-methoxy-6-polyprenylphenol 4-hydroxylase: coq6 (140370184).
(3) 3,4-Dihydroxy-5-polyprenylbenzoate => 3-Methoxy-4-hydroxy-5-polyprenylbenzoate. 3,4-Dihydroxy-5-polyprenylbenzoate + S-Adenosyl-L-methionine <=> 3-Methoxy-4-hydroxy-5-polyprenylbenzoate + S-Adenosyl-L-homocysteine (R08771, EC 2.1.1.114). Catalysed by polyprenyldihydroxybenzoate methyltransferase / 3-demethylubiquinol 3-O-methyltransferase: coq3 (140373958).
(4) 3-Methoxy-4-hydroxy-5-polyprenylbenzoate => 2-Polyprenyl-6-methoxyphenol. 3-Methoxy-4-hydroxy-5-polyprenylbenzoate <=> 2-Polyprenyl-6-methoxyphenol + CO2 (R08772, EC 4.1.1.130). Catalysed by 4-hydroxy-3-methoxy-5-polyprenylbenzoate decarboxylase: coq4 (140366898).
(5) 2-Polyprenyl-6-methoxyphenol => 2-Methoxy-6-all-trans-polyprenyl-1,4-benzoquinol. 2-Polyprenyl-6-methoxyphenol + 2 Reduced [2Fe-2S] ferredoxin + Oxygen + 2 H+ <=> 2-Methoxy-6-all-trans-polyprenyl-1,4-benzoquinol + 2 Oxidized [2Fe-2S] ferredoxin + H2O (R13426, EC 1.14.15.46). Catalysed by 4-hydroxy-3-polyprenylbenzoate 5-hydroxylase / 2-methoxy-6-polyprenylphenol 4-hydroxylase: coq6.
(6) 2-Methoxy-6-all-trans-polyprenyl-1,4-benzoquinol => 5-Methoxy-2-methyl-3-(all-trans-polyprenyl)benzene-1,4-diol. S-Adenosyl-L-methionine + 2-Methoxy-6-all-trans-polyprenyl-1,4-benzoquinol <=> S-Adenosyl-L-homocysteine + 5-Methoxy-2-methyl-3-(all-trans-polyprenyl)benzene-1,4-diol (R09737, EC 2.1.1.201). Catalysed by 2-methoxy-6-polyprenyl-1,4-benzoquinol methylase: coq5 (140346400).
(7) 5-Methoxy-2-methyl-3-(all-trans-polyprenyl)benzene-1,4-diol => 2-Polyprenyl-3-methyl-6-methoxy-1,4-benzoquinone. Reaction R13456. No gene is listed for this step.
(8) 2-Polyprenyl-3-methyl-6-methoxy-1,4-benzoquinone => 2-Polyprenyl-3-methyl-5-hydroxy-6-methoxy-1,4-benzoquinone. 2-Polyprenyl-3-methyl-6-methoxy-1,4-benzoquinone + NADH + Oxygen <=> 2-Polyprenyl-3-methyl-5-hydroxy-6-methoxy-1,4-benzoquinone + NAD+ + H2O (R13408, EC 1.14.13.253). Catalysed by 3-demethoxyubiquinone 3-hydroxylase (NADH): coq7 (140377972).
(9) 2-Polyprenyl-3-methyl-5-hydroxy-6-methoxy-1,4-benzoquinone => Ubiquinone. 2-Polyprenyl-3-methyl-5-hydroxy-6-methoxy-1,4-benzoquinone + S-Adenosyl-L-methionine <=> Ubiquinone + S-Adenosyl-L-homocysteine (R08781, EC 2.1.1.64). Catalysed by polyprenyldihydroxybenzoate methyltransferase / 3-demethylubiquinol 3-O-methyltransferase: coq3.

## Adenine ribonucleotide biosynthesis, IMP => ADP,ATP (module M00049, complete in this genome)
(1) IMP => N6-(1,2-Dicarboxyethyl)-AMP. GTP + IMP + L-Aspartate <=> GDP + Orthophosphate + N6-(1,2-Dicarboxyethyl)-AMP (R01135, EC 6.3.4.4). Catalysed by adenylosuccinate synthase: adss2 (140351106), adss2l (140361000), adss1 (140370378).
(2) N6-(1,2-Dicarboxyethyl)-AMP => AMP. N6-(1,2-Dicarboxyethyl)-AMP <=> Fumarate + AMP (R01083, EC 4.3.2.2). Catalysed by adenylosuccinate lyase: adsl (140358746).
(3) AMP => ADP. ATP + AMP <=> 2 ADP (R00127, EC 2.7.4.3). Catalysed by adenylate kinase: ak5 (140355983), ak1 (140366922), ak8 (140370901); adenylate kinase: ak6 (140346598). Alternatively: Nucleoside triphosphate + AMP <=> NDP + ADP (R00333, EC 2.7.4.10). Catalysed by nucleoside-triphosphate--adenylate kinase: ak3 (140368322).
(4) ADP => ATP. ATP + NDP <=> ADP + Nucleoside triphosphate (R00331, EC 2.7.4.6). Catalysed by nucleoside-diphosphate kinase: 140346076.

## Pyrimidine ribonucleotide biosynthesis, UMP => UDP/UTP,CDP/CTP (module M00052, complete in this genome)
(1) UMP <=> UDP. ATP + UMP <=> ADP + UDP (R00158, EC 2.7.4.14). Catalysed by UMP-CMP kinase: cmpk1 (140356359).
(2) UDP <=> UTP. ATP + UDP <=> ADP + UTP (R00156, EC 2.7.4.6). Catalysed by nucleoside-diphosphate kinase: 140346076.
(3) UTP => CTP. ATP + UTP + Ammonia <=> ADP + Orthophosphate + CTP (R00571, EC 6.3.4.2). Catalysed by CTP synthase: 140361588, ctps1b (140373455). Alternatively: ATP + UTP + L-Glutamine + H2O <=> ADP + Orthophosphate + CTP + L-Glutamate (R00573, EC 6.3.4.2). Catalysed by CTP synthase: 140361588, ctps1b.
(4) CTP <=> CDP. ATP + CDP <=> ADP + CTP (R00570, EC 2.7.4.6). Catalysed by nucleoside-diphosphate kinase: 140346076.

## Coenzyme A biosynthesis, pantothenate => CoA (module M00120, complete in this genome)
(1) Pantothenate => D-4'-Phosphopantothenate. ATP + Pantothenate <=> ADP + D-4'-Phosphopantothenate (R03018, EC 2.7.1.33). Catalysed by type II pantothenate kinase: pank1a (140351113), pank2 (140370554).
(2) D-4'-Phosphopantothenate => (R)-4'-Phosphopantothenoyl-L-cysteine. ATP + D-4'-Phosphopantothenate + L-Cysteine <=> AMP + Diphosphate + (R)-4'-Phosphopantothenoyl-L-cysteine (R04230, EC 6.3.2.51). Catalysed by phosphopantothenate---cysteine ligase (ATP): ppcs (140365920).
(3) (R)-4'-Phosphopantothenoyl-L-cysteine => Pantetheine 4'-phosphate. (R)-4'-Phosphopantothenoyl-L-cysteine <=> Pantetheine 4'-phosphate + CO2 (R03269, EC 4.1.1.36). Catalysed by phosphopantothenoylcysteine decarboxylase: ppcdc (140349480).
(4) Pantetheine 4'-phosphate => Dephospho-CoA. ATP + Pantetheine 4'-phosphate <=> Diphosphate + Dephospho-CoA (R03035, EC 2.7.7.3). Catalysed by phosphopantetheine adenylyltransferase / dephospho-CoA kinase: coasy (140368596).
(5) Dephospho-CoA => CoA. ATP + Dephospho-CoA <=> ADP + CoA (R00130, EC 2.7.1.24). Catalysed by dephospho-CoA kinase: dcakd (140369353); phosphopantetheine adenylyltransferase / dephospho-CoA kinase: coasy.

## Molybdenum cofactor biosynthesis, GTP => molybdenum cofactor (module M00880, complete in this genome)
(1) GTP => (8S)-3',8-Cyclo-7,8-dihydroguanosine 5'-triphosphate. GTP + S-Adenosyl-L-methionine + Reduced acceptor <=> (8S)-3',8-Cyclo-7,8-dihydroguanosine 5'-triphosphate + 5'-Deoxyadenosine + L-Methionine + Acceptor (R09394, EC 4.1.99.22). Catalysed by GTP 3',8-cyclase / cyclic pyranopterin monophosphate synthase: mocs1 (140370628).
(2) (8S)-3',8-Cyclo-7,8-dihydroguanosine 5'-triphosphate => Precursor Z. (8S)-3',8-Cyclo-7,8-dihydroguanosine 5'-triphosphate + H2O <=> Precursor Z + Diphosphate (R11372, EC 4.6.1.17). Catalysed by GTP 3',8-cyclase / cyclic pyranopterin monophosphate synthase: mocs1.
(3) Precursor Z => Molybdopterin. Precursor Z + 2 Thiocarboxy-[sulfur-carrier protein] <=> Molybdopterin + 2 Sulfur-carrier protein (R09395, EC 2.8.1.12). Catalysed by molybdopterin synthase catalytic subunit: 140367080.
(4) Molybdopterin => Adenylated molybdopterin. ATP + Molybdopterin <=> Diphosphate + Adenylated molybdopterin (R09726, EC 2.7.7.75). Catalysed by gephyrin: gphnb (140360720), gphna (140370209).
(5) Adenylated molybdopterin => Molybdoenzyme molybdenum cofactor. Adenylated molybdopterin + Molybdate <=> Molybdoenzyme molybdenum cofactor + AMP + H2O (R09735, EC 2.10.1.1). Catalysed by gephyrin: gphnb, gphna.

## C1-unit interconversion, eukaryotes (module M00141, complete in this genome)
(1) Tetrahydrofolate => 5,10-Methylenetetrahydrofolate. 5,10-Methylenetetrahydrofolate + Glycine + H2O <=> Tetrahydrofolate + L-Serine (R00945, EC 2.1.2.1). Catalysed by glycine hydroxymethyltransferase: shmt1 (140358735), shmt2 (140365352).
(2) 5,10-Methylenetetrahydrofolate <=> 5,10-Methenyltetrahydrofolate. 5,10-Methylenetetrahydrofolate + NADP+ <=> 5,10-Methenyltetrahydrofolate + NADPH (R01220, EC 1.5.1.5). Catalysed by methylenetetrahydrofolate dehydrogenase (NADP+) / methenyltetrahydrofolate cyclohydrolase / formyltetrahydrofolate synthetase: 140370216.
(3) 5,10-Methenyltetrahydrofolate <=> 10-Formyltetrahydrofolate. 5,10-Methenyltetrahydrofolate + H2O <=> 10-Formyltetrahydrofolate + H+ (R01655, EC 3.5.4.9). Catalysed by methylenetetrahydrofolate dehydrogenase (NADP+) / methenyltetrahydrofolate cyclohydrolase / formyltetrahydrofolate synthetase: 140370216.
(4) 10-Formyltetrahydrofolate => Tetrahydrofolate. Tetrahydrofolate + Formate + ATP <=> ADP + Orthophosphate + 10-Formyltetrahydrofolate (R00943, EC 6.3.4.3). Catalysed by methylenetetrahydrofolate dehydrogenase (NADP+) / methenyltetrahydrofolate cyclohydrolase / formyltetrahydrofolate synthetase: 140370216; monofunctional C1-tetrahydrofolate synthase, mitochondrial: mthfd1l (140358226).

## Lipoic acid biosynthesis, animals and bacteria, octanoyl-ACP => dihydrolipoyl-H => dihydrolipoyl-E2 (module M00883, complete in this genome)
(1) Octanoyl-[acp] => [Glycine cleavage system H]-N6-octanoyl-L-lysine. Octanoyl-[acp] + Glycine cleavage system H <=> [Glycine cleavage system H]-N6-octanoyl-L-lysine + Acyl-carrier protein (R12428, EC 2.3.1.181). Catalysed by lipoyl(octanoyl) transferase 2: lipt2 (140377106).
(2) [Glycine cleavage system H]-N6-octanoyl-L-lysine => Dihydrolipoylprotein. [Glycine cleavage system H]-N6-octanoyl-L-lysine + [Fe-S] cluster scaffold protein carrying a [4Fe-4S]2+ cluster + 2 S-Adenosyl-L-methionine + 2 Reduced [2Fe-2S] ferredoxin + 8 H+ <=> Dihydrolipoylprotein + [Fe-S] cluster scaffold protein + 2 Hydrogen sulfide + 4 Fe2+ + 2 L-Methionine + 2 5'-Deoxyadenosine + 2 Oxidized [2Fe-2S] ferredoxin (R12424, EC 2.8.1.8). Catalysed by lipoyl synthase: lias (140378225).
(3) Dihydrolipoylprotein => Enzyme N6-(dihydrolipoyl)lysine. Dihydrolipoylprotein + Lipoyl-carrier protein E2 <=> Glycine cleavage system H + Enzyme N6-(dihydrolipoyl)lysine (R12432, EC 2.3.1.204). Catalysed by lipoyltransferase 1: lipt1 (140348602).

## Glutathione biosynthesis, glutamate => glutathione (module M00118, complete in this genome)
(1) L-Glutamate => gamma-L-Glutamyl-L-cysteine. ATP + L-Glutamate + L-Cysteine <=> ADP + Orthophosphate + gamma-L-Glutamyl-L-cysteine (R00894, EC 6.3.2.2). Catalysed by glutamate---cysteine ligase catalytic subunit: gclc (140351041); glutamate---cysteine ligase regulatory subunit: gclm (140354066).
(2) gamma-L-Glutamyl-L-cysteine => Glutathione. ATP + gamma-L-Glutamyl-L-cysteine + Glycine <=> ADP + Orthophosphate + Glutathione (R00497, EC 6.3.2.3). Catalysed by glutathione synthase: gss (140363138).

## Heme biosynthesis, plants and bacteria, glutamate => heme (module M00121, partly present)
(1) L-Glutamate => L-Glutamyl-tRNA(Glu). tRNA(Glu) + L-Glutamate + ATP <=> L-Glutamyl-tRNA(Glu) + Diphosphate + AMP (R05578, EC 6.1.1.17). Catalysed by glutamyl-tRNA synthetase: ears2 (140378295); bifunctional glutamyl/prolyl-tRNA synthetase: eprs1 (140381743).
(2) L-Glutamyl-tRNA(Glu) => (S)-4-Amino-5-oxopentanoate. Reaction R04109. No gene is listed for this step.
(3) (S)-4-Amino-5-oxopentanoate => 5-Aminolevulinate. Reaction R02272. No gene is listed for this step.
(4) 5-Aminolevulinate => Porphobilinogen. 2 5-Aminolevulinate <=> Porphobilinogen + 2 H2O (R00036, EC 4.2.1.24). Catalysed by porphobilinogen synthase: alad (140367425).
(5) Porphobilinogen => Hydroxymethylbilane. 4 Porphobilinogen + H2O <=> Hydroxymethylbilane + 4 Ammonia (R00084, EC 2.5.1.61). Catalysed by hydroxymethylbilane synthase: 140367806.
(6) Hydroxymethylbilane => Uroporphyrinogen III. Reaction R03165. No gene is listed for this step.
(7) Uroporphyrinogen III => Coproporphyrinogen III. Uroporphyrinogen III <=> Coproporphyrinogen III + 4 CO2 (R03197, EC 4.1.1.37). Catalysed by uroporphyrinogen decarboxylase: urod (140356172).
(8) Coproporphyrinogen III => Protoporphyrinogen IX. Coproporphyrinogen III + Oxygen <=> Protoporphyrinogen IX + 2 CO2 + 2 H2O (R03220, EC 1.3.3.3). Catalysed by coproporphyrinogen III oxidase: cpox (140353556).
(9) Protoporphyrinogen IX => Protoporphyrin. Protoporphyrinogen IX + 3 Oxygen <=> Protoporphyrin + 3 Hydrogen peroxide (R03222, EC 1.3.3.4). Catalysed by protoporphyrinogen/coproporphyrinogen III oxidase: ppox (140374313).
(10) Protoporphyrin => Heme. Protoporphyrin + Fe2+ <=> Heme + 2 H+ (R00310, EC 4.98.1.1). Catalysed by protoporphyrin/coproporphyrin ferrochelatase: fech (140367448).

## Ascorbate biosynthesis, animals, glucose-1P => ascorbate (module M00129, partly present)
(1) D-Glucose 1-phosphate => UDP-glucose. UTP + D-Glucose 1-phosphate <=> Diphosphate + UDP-glucose (R00289, EC 2.7.7.9). Catalysed by UTP--glucose-1-phosphate uridylyltransferase: ugp2b (140351045).
(2) UDP-glucose => UDP-glucuronate. UDP-glucose + H2O + 2 NAD+ <=> UDP-glucuronate + 2 NADH + 2 H+ (R00286, EC 1.1.1.22). Catalysed by UDPglucose 6-dehydrogenase: ugdh (140378226).
(3) UDP-glucuronate => beta-D-Glucuronoside. UDP-glucuronate + ROH <=> UDP + beta-D-Glucuronoside (R01383, EC 2.4.1.17). Catalysed by glucuronosyltransferase: 140347005, 140347162, 140355820, 140359914, 140359915, 140360614, 140368939, 140371639.
(4) beta-D-Glucuronoside => D-Glucuronate. H2O + beta-D-Glucuronoside <=> D-Glucuronate + Alcohol (R01478, EC 3.2.1.31). Catalysed by beta-glucuronidase: gusb (140361073).
(5) D-Glucuronate => L-Gulonate. L-Gulonate + NADP+ <=> D-Glucuronate + NADPH + H+ (R01481, EC 1.1.1.2). Catalysed by alcohol dehydrogenase (NADP+): akr1a1a (140346416), akr1a1b (140354164).
(6) L-Gulonate => L-Gulono-1,4-lactone. L-Gulono-1,4-lactone + H2O <=> L-Gulonate (R02933, EC 3.1.1.17). Catalysed by gluconolactonase: rgn (140351543).
(7) L-Gulono-1,4-lactone => Ascorbate. Reaction R03184 then R00647 or R10053. No gene is listed for this step.

## De novo pyrimidine biosynthesis, glutamine (+ PRPP) => UMP (module M00051, partly present)
(1) L-Glutamine => Carbamoyl phosphate. 2 ATP + L-Glutamine + HCO3- + H2O <=> 2 ADP + Orthophosphate + L-Glutamate + Carbamoyl phosphate (R00575, EC 6.3.5.5). Catalysed by carbamoyl-phosphate synthase / aspartate carbamoyltransferase / dihydroorotase: cad (140374677).
(2) Carbamoyl phosphate => N-Carbamoyl-L-aspartate. Carbamoyl phosphate + L-Aspartate <=> Orthophosphate + N-Carbamoyl-L-aspartate (R01397, EC 2.1.3.2). Catalysed by carbamoyl-phosphate synthase / aspartate carbamoyltransferase / dihydroorotase: cad.
(3) N-Carbamoyl-L-aspartate => (S)-Dihydroorotate. (S)-Dihydroorotate + H2O <=> N-Carbamoyl-L-aspartate (R01993, EC 3.5.2.3). Catalysed by carbamoyl-phosphate synthase / aspartate carbamoyltransferase / dihydroorotase: cad.
(4) (S)-Dihydroorotate => Orotate. (S)-Dihydroorotate + Quinone <=> Orotate + Hydroquinone (R01868, EC 1.3.5.2). Catalysed by dihydroorotate dehydrogenase: dhodh (140381331).
(5) Orotate + 5-Phospho-alpha-D-ribose 1-diphosphate => Orotidine 5'-phosphate. Orotidine 5'-phosphate + Diphosphate <=> Orotate + 5-Phospho-alpha-D-ribose 1-diphosphate (R01870, EC 2.4.2.10). Catalysed by uridine monophosphate synthetase: umps (140359931).
(6) Orotidine 5'-phosphate => UMP. Orotidine 5'-phosphate <=> UMP + CO2 (R00965, EC 4.1.1.23). Catalysed by uridine monophosphate synthetase: umps.

## NAD biosynthesis, aspartate => quinolinate => NAD (module M00115, partly present)
(1) L-Aspartate => Iminoaspartate. L-Aspartate + NAD+ <=> Iminoaspartate + NADH + H+ (R07410, EC 1.4.1.21). Catalysed by aspartate dehydrogenase: aspdh (140357984). Alternatively: L-Aspartate + NADP+ <=> Iminoaspartate + NADPH + H+ (R07407, EC 1.4.1.21). Catalysed by aspartate dehydrogenase: aspdh.
(2) Iminoaspartate => Quinolinate. Reaction R04292. No gene is listed for this step.
(3) Quinolinate => Nicotinate D-ribonucleotide. Reaction R03348 (140378166), as in step 7 of module M00912.
(4) Nicotinate D-ribonucleotide => Deamino-NAD+. Reaction R03005 (nmnat3, nmnat2, nmnat1), as in step 8 of module M00912.
(5) Deamino-NAD+ => NAD+. Reaction R00257 (140381031), as in step 9 of module M00912.

## Heme biosynthesis, bacteria, glutamyl-tRNA => coproporphyrin III => heme (module M00926, partly present)
(1) L-Glutamyl-tRNA(Glu) => (S)-4-Amino-5-oxopentanoate. Reaction R04109. No gene is listed for this step.
(2) (S)-4-Amino-5-oxopentanoate => 5-Aminolevulinate. Reaction R02272. No gene is listed for this step.
(3) 5-Aminolevulinate => Porphobilinogen. Reaction R00036 (alad), as in step 4 of module M00121.
(4) Porphobilinogen => Hydroxymethylbilane. Reaction R00084 (140367806), as in step 5 of module M00121.
(5) Hydroxymethylbilane => Uroporphyrinogen III. Reaction R03165. No gene is listed for this step.
(6) Uroporphyrinogen III => Coproporphyrinogen III. Reaction R03197 (urod), as in step 7 of module M00121.
(7) Coproporphyrinogen III => Coproporphyrin III. Coproporphyrinogen III + 3 Oxygen <=> Coproporphyrin III + 3 Hydrogen peroxide (R04178, EC 1.3.3.15). Catalysed by protoporphyrinogen/coproporphyrinogen III oxidase: ppox.
(8) Coproporphyrin III => Fe-coproporphyrin III. Fe-coproporphyrin III + 2 H+ <=> Coproporphyrin III + Fe2+ (R11329, EC 4.99.1.9). Catalysed by protoporphyrin/coproporphyrin ferrochelatase: fech.
(9) Fe-coproporphyrin III => Heme. Reaction R11522. No gene is listed for this step.

## Lipoic acid biosynthesis, plants and bacteria, octanoyl-ACP => dihydrolipoyl-E2/H (module M00881, partly present)
(1) Octanoyl-[acp] => [Lipoyl-carrier protein E2]-N6-octanoyl-L-lysine. Octanoyl-[acp] + Lipoyl-carrier protein E2 <=> [Lipoyl-carrier protein E2]-N6-octanoyl-L-lysine + Acyl-carrier protein (R12427, EC 2.3.1.181). Catalysed by lipoyltransferase 1: lipt1.
(2) [Lipoyl-carrier protein E2]-N6-octanoyl-L-lysine => Enzyme N6-(dihydrolipoyl)lysine. [Lipoyl-carrier protein E2]-N6-octanoyl-L-lysine + [Fe-S] cluster scaffold protein carrying a [4Fe-4S]2+ cluster + 2 S-Adenosyl-L-methionine + 2 Reduced [2Fe-2S] ferredoxin + 8 H+ <=> Enzyme N6-(dihydrolipoyl)lysine + [Fe-S] cluster scaffold protein + 2 Hydrogen sulfide + 4 Fe2+ + 2 L-Methionine + 2 5'-Deoxyadenosine + 2 Oxidized [2Fe-2S] ferredoxin (R12423, EC 2.8.1.8). Catalysed by lipoyl synthase: lias.
(3) From the substrate of step 1: Octanoyl-[acp] => [Glycine cleavage system H]-N6-octanoyl-L-lysine. Reaction R12428 (lipt2), as in step 1 of module M00883.
(4) [Glycine cleavage system H]-N6-octanoyl-L-lysine => Dihydrolipoylprotein. Reaction R12424 (lias), as in step 2 of module M00883.

## Further reactions
- Malonyl-[acp] methyl ester => 3-Ketoglutaryl-[acp] methyl ester. Malonyl-[acp] methyl ester + Malonyl-[acyl-carrier protein] <=> 3-Ketoglutaryl-[acp] methyl ester + CO2 + Acyl-carrier protein (R10115, EC 2.3.1.179). Catalysed by 3-oxoacyl-[acyl-carrier-protein] synthase II: oxsm (140361614).
- Glutaryl-[acp] methyl ester => 3-Ketopimeloyl-[acp] methyl ester. Glutaryl-[acp] methyl ester + Malonyl-[acyl-carrier protein] <=> 3-Ketopimeloyl-[acp] methyl ester + CO2 + Acyl-carrier protein (R10119, EC 2.3.1.179). Catalysed by 3-oxoacyl-[acyl-carrier-protein] synthase II: oxsm.
- Riboflavin => FMN. ATP + Riboflavin <=> ADP + FMN (R00549, EC 2.7.1.26). Catalysed by riboflavin kinase: rfk (140347593).
- FMN => FAD. ATP + FMN <=> Diphosphate + FAD (R00161, EC 2.7.7.2). Catalysed by FAD synthetase: flad1 (140374676).
- Cob(II)yrinate a,c diamide => Adenosyl cobyrinate a,c diamide. 2 ATP + 2 Cob(II)yrinate a,c diamide + [Reduced NADPH---hemoprotein reductase] <=> 2 Triphosphate + 2 Adenosyl cobyrinate a,c diamide + [Oxidized NADPH---hemoprotein reductase] (R12184, EC 2.5.1.17). Catalysed by cob(I)alamin adenosyltransferase: mmab (140347032).
- D-Fructose 6-phosphate => D-Mannose 6-phosphate. D-Mannose 6-phosphate <=> D-Fructose 6-phosphate (R00772, EC 5.3.1.8). Catalysed by mannose-6-phosphate isomerase: mpi (140348756).
- D-Mannose 6-phosphate <=> D-Mannose 1-phosphate (R01818, EC 5.4.2.8). Catalysed by phosphomannomutase: 140358713, pmm2 (140372460).
- D-Mannose 1-phosphate => GDP-mannose. GTP + D-Mannose 1-phosphate <=> Diphosphate + GDP-mannose (R00885, EC 2.7.7.13). Catalysed by mannose-1-phosphate guanylyltransferase: gmppb (140354753), gmppaa (140359905).
- Glycine => 5-Aminolevulinate. Succinyl-CoA + Glycine <=> 5-Aminolevulinate + CoA + CO2 (R00830, EC 2.3.1.37). Catalysed by 5-aminolevulinate synthase: alas2 (140362624), 140362770, alas1 (140366029).
- Dihydropteroate => Dihydrofolate. ATP + Dihydropteroate + L-Glutamate <=> ADP + Orthophosphate + Dihydrofolate (R02237, EC 6.3.2.17). Catalysed by folylpolyglutamate synthase: fpgs (140367568).
- Dihydrofolate <=> Tetrahydrofolate. Tetrahydrofolate + NAD+ <=> Dihydrofolate + NADH + H+ (R00936, EC 1.5.1.3). Catalysed by dihydrofolate reductase: dhfr (140346370), 140348977.
- Dihydrofolate <=> Tetrahydrofolate. Tetrahydrofolate + NADP+ <=> Dihydrofolate + NADPH + H+ (R00939, EC 1.5.1.3). Catalysed by dihydrofolate reductase: dhfr, 140348977.
- 2-Oxo-3-hydroxy-4-phosphobutanoate <=> O-Phospho-4-hydroxy-L-threonine. O-Phospho-4-hydroxy-L-threonine + 2-Oxoglutarate <=> 2-Oxo-3-hydroxy-4-phosphobutanoate + L-Glutamate (R05085, EC 2.6.1.52). Catalysed by phosphoserine aminotransferase: psat1 (140347284).
- Thiamin monophosphate => Thiamine. Thiamin monophosphate + H2O <=> Thiamine + Orthophosphate (R02135, EC 3.1.3.1). Catalysed by alkaline phosphatase: alpi.1 (140354207), 140354224, alpl (140365646), alp3 (140370103).
- Thiamine => Thiamin diphosphate. ATP + Thiamine <=> AMP + Thiamin diphosphate (R00619, EC 2.7.6.2). Catalysed by thiamine pyrophosphokinase: tpk1 (140364500).
- L-Valine <=> 3-Methyl-2-oxobutanoic acid. L-Valine + 2-Oxoglutarate <=> 3-Methyl-2-oxobutanoic acid + L-Glutamate (R01214, EC 2.6.1.42). Catalysed by branched-chain amino acid aminotransferase: bcat2 (140358095).
- 3-Aminopropanal => beta-Alanine. 3-Aminopropanal + NAD+ + H2O <=> beta-Alanine + NADH + H+ (R00904, EC 1.2.1.3). Catalysed by aldehyde dehydrogenase (NAD+): aldh16a1 (140358615), aldh3a2b (140360545), 140368915, 140368925, 140373663.
- 7,8-Dihydroneopterin 3'-triphosphate => 7,8-Dihydroneopterin. 7,8-Dihydroneopterin 3'-triphosphate + 3 H2O <=> 7,8-Dihydroneopterin + 3 Orthophosphate (R04620, EC 3.1.3.1). Catalysed by alkaline phosphatase: alpi.1, 140354224, alpl, alp3.
- Phylloquinol => Vitamin K1 epoxide. Gla protein + Vitamin K1 epoxide + H2O <=> Gla protein precursor + Phylloquinol + CO2 + Oxygen (R05144, EC 4.1.1.90). Catalysed by vitamin K-dependent gamma-carboxylase: ggcx (140368385).
- Vitamin K1 epoxide => Phylloquinone. Phylloquinone + Oxidized dithiothreitol + H2O <=> Vitamin K1 epoxide + Dithiothreitol (R03511, EC 1.17.4.4). Catalysed by vitamin-K-epoxide reductase (warfarin-sensitive): vkorc1l1 (140361049), vkorc1 (140368893).
- Phylloquinone => Phylloquinol. Phylloquinone + NADH + H+ <=> Phylloquinol + NAD+ (R03816, EC 1.6.5.2). Catalysed by NAD(P)H dehydrogenase (quinone): 140359562, 140359567.
- Heme => Heme O. Heme + H2O + trans,trans-Farnesyl diphosphate <=> Heme O + Diphosphate (R07411, EC 2.5.1.141). Catalysed by heme o synthase: cox10 (140368609).
- Heme O => Heme A. Heme O + H2O + 2 Acceptor <=> Heme A + 2 Reduced acceptor (R07412, EC 1.17.99.9). Catalysed by heme a synthase: cox15 (140351149).
- 7,8-Dihydroneopterin 3'-triphosphate => 6-Pyruvoyltetrahydropterin. 7,8-Dihydroneopterin 3'-triphosphate <=> 6-Pyruvoyltetrahydropterin + Triphosphate (R04286, EC 4.2.3.12). Catalysed by 6-pyruvoyltetrahydropterin/6-carboxytetrahydropterin synthase: pts (140368897).
- 6-Pyruvoyltetrahydropterin => Tetrahydrobiopterin. Tetrahydrobiopterin + 2 NADP+ <=> 6-Pyruvoyltetrahydropterin + 2 NADPH + 2 H+ (R08208, EC 1.1.1.153). Catalysed by sepiapterin reductase: sprb (140346993), 140367891.
- Menaquinol => 2,3-Epoxymenaquinone. 2,3-Epoxymenaquinone + Gla protein + H2O <=> Menaquinol + Gla protein precursor + CO2 + Oxygen (R09991, EC 4.1.1.90). Catalysed by vitamin K-dependent gamma-carboxylase: ggcx.
- 2,3-Epoxymenaquinone => Menaquinone. 2,3-Epoxymenaquinone + Dithiothreitol <=> Menaquinone + Oxidized dithiothreitol + H2O (R09992, EC 1.17.4.4). Catalysed by vitamin-K-epoxide reductase (warfarin-sensitive): vkorc1l1, vkorc1.
- Menaquinone => Menaquinol. Menaquinone + H+ + NADH <=> Menaquinol + NAD+ (R02964, EC 1.6.5.2). Catalysed by NAD(P)H dehydrogenase (quinone): 140359562, 140359567.
- NAD+ => NADP+. ATP + NAD+ <=> ADP + NADP+ (R00104, EC 2.7.1.23). Catalysed by NAD+ kinase: nadkb (140356070), nadka (140363004), nadk2 (140367569).
- Dihydrofolate <=> Folate. Dihydrofolate + NAD+ <=> Folate + NADH + H+ (R02235, EC 1.5.1.3). Catalysed by dihydrofolate reductase: dhfr, 140348977.
- Folate => Tetrahydrofolate. Tetrahydrofolate + 2 NAD+ <=> Folate + 2 NADH + 2 H+ (R00937, EC 1.5.1.3). Catalysed by dihydrofolate reductase: dhfr, 140348977.
- Tetrahydrofolate <=> THF-L-glutamate. ATP + Tetrahydrofolate + L-Glutamate <=> ADP + Orthophosphate + THF-L-glutamate (R00942, EC 6.3.2.17). Catalysed by folylpolyglutamate synthase: fpgs.
- Folate => Tetrahydrofolate. Tetrahydrofolate + 2 NADP+ <=> Folate + 2 NADPH + 2 H+ (R00940, EC 1.5.1.3). Catalysed by dihydrofolate reductase: dhfr, 140348977.
- Dihydrofolate <=> Folate. Dihydrofolate + NADP+ <=> Folate + NADPH + H+ (R02236, EC 1.5.1.3). Catalysed by dihydrofolate reductase: dhfr, 140348977.
- Enzyme N6-(dihydrolipoyl)lysine <=> Enzyme N6-(lipoyl)lysine. Enzyme N6-(dihydrolipoyl)lysine + NAD+ <=> Enzyme N6-(lipoyl)lysine + NADH + H+ (R07618, EC 1.8.1.4). Catalysed by dihydrolipoyl dehydrogenase: dld (140348687).
- beta-Carotene => Retinal. beta-Carotene + Oxygen <=> 2 Retinal (R00032, EC 1.13.11.63). Catalysed by beta-carotene 15,15'-dioxygenase: bco1l (140363412), bco1 (140364473).
- Pyridoxal <=> Pyridoxal phosphate. Pyridoxal phosphate + H2O <=> Pyridoxal + Orthophosphate (R00173, EC 3.1.3.74). Catalysed by pyridoxal phosphatase: pdxp (140346629); pyridoxal phosphate phosphatase PHOSPHO2: phospho2 (140381202).
- L-Methionine => S-Adenosyl-L-methionine. Orthophosphate + Diphosphate + S-Adenosyl-L-methionine <=> ATP + L-Methionine + H2O (R00177, EC 2.5.1.6). Catalysed by S-adenosylmethionine synthetase: mat2ab (140346558), mat1a (140350900), mat2al (140367729), mat2aa (140368390), 140369494, mat2b (140374299).
- Nicotinate => Nicotinate D-ribonucleotide. Nicotinate D-ribonucleotide + Diphosphate + ADP + Orthophosphate <=> Nicotinate + 5-Phospho-alpha-D-ribose 1-diphosphate + ATP + H2O + H+ (R01724, EC 6.3.4.21). Catalysed by nicotinate phosphoribosyltransferase: naprt (140354450).
- Cob(I)alamin => Cobamide coenzyme. ATP + Cob(I)alamin <=> Triphosphate + Cobamide coenzyme (R01492, EC 2.5.1.17). Catalysed by cob(I)alamin adenosyltransferase: mmab.
- Pyridoxine <=> Pyridoxine phosphate. Pyridoxine + Orthophosphate <=> Pyridoxine phosphate + H2O (R01911, EC 3.1.3.74). Catalysed by pyridoxal phosphatase: pdxp; pyridoxal phosphate phosphatase PHOSPHO2: phospho2.
- Retinol <=> Retinal. Retinol + NAD+ <=> Retinal + NADH + H+ (R02124, EC 1.1.1.105). Catalysed by all-trans-retinol dehydrogenase (NAD+): 140356771.
- L-Cysteine => [Enzyme]-S-sulfanylcysteine. [Enzyme]-cysteine + L-Cysteine <=> [Enzyme]-S-sulfanylcysteine + L-Alanine (R07460, EC 2.8.1.7). Catalysed by cysteine desulfurase: nfs1 (140354829).
- Retinol <=> Retinal. Retinol + NADP+ <=> Retinal + NADPH + H+ (R08379, EC 1.1.1.300). Catalysed by short-chain dehydrogenase/reductase 3: dhrs3b (140365644); retinol dehydrogenase 13: 140368643.
- 7,8-Dihydrobiopterin => Tetrahydrobiopterin. Tetrahydrobiopterin + NADP+ <=> 7,8-Dihydrobiopterin + NADPH + H+ (R11765, EC 1.5.1.3). Catalysed by dihydrofolate reductase: dhfr, 140348977.
- THF-polyglutamate <=> THF-polyglutamate. ATP + THF-polyglutamate(n) + L-Glutamate <=> ADP + Orthophosphate + THF-polyglutamate(n+1) (R04241, EC 6.3.2.17). Catalysed by folylpolyglutamate synthase: fpgs.
- THF-polyglutamate => Tetrahydrofolate. THF-polyglutamate + (n-1) H2O <=> Tetrahydrofolate + (n-1) L-Glutamate (R04242, EC 3.4.19.9). Catalysed by gamma-glutamyl hydrolase: gghl (140347489), ggh (140364885), 140364939, 140365368.

## Modules complete in this genome
- Ubiquinone biosynthesis, eukaryotes, 4-hydroxybenzoate + polyprenyl-PP => ubiquinone (M00128)
- Adenine ribonucleotide biosynthesis, IMP => ADP,ATP (M00049)
- Pyrimidine ribonucleotide biosynthesis, UMP => UDP/UTP,CDP/CTP (M00052)
- C1-unit interconversion, eukaryotes (M00141)
- Glutathione biosynthesis, glutamate => glutathione (M00118)
- Coenzyme A biosynthesis, pantothenate => CoA (M00120)
- Tetrahydrobiopterin biosynthesis, GTP => BH4 (M00842)
- Lipoic acid biosynthesis, eukaryotes, octanoyl-ACP => dihydrolipoyl-H (M00882)
- Lipoic acid biosynthesis, animals and bacteria, octanoyl-ACP => dihydrolipoyl-H => dihydrolipoyl-E2 (M00883)
- Molybdenum cofactor biosynthesis, GTP => molybdenum cofactor (M00880)
- NAD biosynthesis, tryptophan => quinolinate => NAD (M00912)
